SRR9222231.asm1 (Gibbons-Lab/2021_microbiome_course_data): Transport, Inner Membrane (part 1 of 2)
Organism: an organism or community that the file does not name
181 reactions and 119 genes.
The model file names no subsystems; reactions are grouped by the subsystem or pathway that their identifiers have in BiGG, VMH, KEGG or MetaCyc, so a group may be only a fragment of its pathway.

reaction | equation | compartment | EC | gene rule | PMID
12DGR120tipp: 1,2 diacylglycerol transport via flipping (periplasm to cytoplasm, n-C12:0) | 1,2-Diacyl-sn-glycerol (didodecanoyl, n-C12:0) [periplasm] -> 1,2-Diacyl-sn-glycerol (didodecanoyl, n-C12:0) [cytosol] | several | - | - | -
12DGR140tipp: 1,2 diacylglycerol transport via flipping (periplasm to cytoplasm, n-C14:0) | 1,2-Diacyl-sn-glycerol (ditetradecanoyl, n-C14:0) [periplasm] -> 1,2-Diacyl-sn-glycerol (ditetradecanoyl, n-C14:0) [cytosol] | several | - | - | -
12DGR141tipp: 1,2 diacylglycerol transport via flipping (periplasm to cytoplasm, n-C14:1) | 1,2-Diacyl-sn-glycerol (ditetradec-7-enoyl, n-C14:1) [periplasm] -> 1,2-Diacyl-sn-glycerol (ditetradec-7-enoyl, n-C14:1) [cytosol] | several | - | - | -
12DGR160tipp: 1,2 diacylglycerol transport via flipping (periplasm to cytoplasm, n-C16:0) | 1,2-Diacyl-sn-glycerol (dihexadecanoyl, n-C16:0) [periplasm] -> 1,2-Diacyl-sn-glycerol (dihexadecanoyl, n-C16:0) [cytosol] | several | - | - | -
12DGR161tipp: 1,2 diacylglycerol transport via flipping (periplasm to cytoplasm, n-C16:1) | 1,2-Diacyl-sn-glycerol (dihexadec-9-enoyl, n-C16:1) [periplasm] -> 1,2-Diacyl-sn-glycerol (dihexadec-9-enoyl, n-C16:1) [cytosol] | several | - | - | -
12DGR180tipp: 1,2 diacylglycerol transport via flipping (periplasm to cytoplasm, n-C18:0) | 1,2-Diacyl-sn-glycerol (dioctadecanoyl, n-C18:0) [periplasm] -> 1,2-Diacyl-sn-glycerol (dioctadecanoyl, n-C18:0) [cytosol] | several | - | - | -
12DGR181tipp: 1,2 diacylglycerol transport via flipping (periplasm to cytoplasm, n-C18:1) | 1,2-Diacyl-sn-glycerol (dioctadec-11-enoyl, n-C18:1) [periplasm] -> 1,2-Diacyl-sn-glycerol (dioctadec-11-enoyl, n-C18:1) [cytosol] | several | - | - | -
25DKGLCNt2rpp: 2 5 diketo D gluconate transport via proton symport  reversible  periplasm | 2,5-diketo-D-gluconate [periplasm] + H+ [periplasm] -> 2,5-diketo-D-gluconate [cytosol] + H+ [cytosol] | several | - | - | -
2AGPA141tipp: 2-Acyl-sn-glycero-3-phosphatidate (n-C14:1) transporter via facilitated diffusion (periplasm) | 2-tetradec-7-enoyl-sn-glycerol 3-phosphate [periplasm] -> 2-tetradec-7-enoyl-sn-glycerol 3-phosphate [cytosol] | several | - | - | -
2AGPA161tipp: 2-Acyl-sn-glycero-3-phosphatidate (n-C16:1) transporter via facilitated diffusion (periplasm) | 2-hexadec-9-enoyl-sn-glycerol 3-phosphate [periplasm] -> 2-hexadec-9-enoyl-sn-glycerol 3-phosphate [cytosol] | several | - | - | -
2AGPE141tipp: 2-Acyl-sn-glycero-3-phosphoethanolamine (n-C14:1) transporter via facilitated diffusion (periplasm) | 2-Acyl-sn-glycero-3-phosphoethanolamine (n-C14:1) [periplasm] -> 2-Acyl-sn-glycero-3-phosphoethanolamine (n-C14:1) [cytosol] | several | - | - | -
2AGPE161tipp: 2-Acyl-sn-glycero-3-phosphoethanolamine (n-C16:1) transporter via facilitated diffusion (periplasm) | 2-Acyl-sn-glycero-3-phosphoethanolamine (n-C16:1) [periplasm] -> 2-Acyl-sn-glycero-3-phosphoethanolamine (n-C16:1) [cytosol] | several | - | - | -
4ABZGLUtr: P-aminobenzoyl glutamate:H+ symporter | 4-aminobenzoyl-glutamate [periplasm] + H+ [periplasm] -> 4-aminobenzoyl-glutamate [cytosol] + H+ [cytosol] | several | - | k79_70_14 | -
ACGAptspp: N-Acetyl-D-glucosamine transport via PEP:Pyr PTS  (periplasm) | N-Acetyl-D-glucosamine [periplasm] + Phosphoenolpyruvate [cytosol] -> N-Acetyl-D-glucosamine 6-phosphate [cytosol] + Pyruvate [cytosol] | several | - | k79_102_200 or (k79_102_200 and k79_112_73) or (k79_112_75 and k79_112_76) or (k79_112_73 and k79_112_75 and k79_112_76) | -
ACt5pp: Acetate transport in via proton symport | Acetate [periplasm] + 2 H+ [periplasm] -> Acetate [cytosol] + 2 H+ [cytosol] | several | - | k79_94_57 | -
ADEt2rpp: Adenine transport via proton symport (reversible) (periplasm) | Adenine [periplasm] + H+ [periplasm] -> Adenine [cytosol] + H+ [cytosol] | several | - | k79_48_8 or k79_96_7 | -
ADNt2pp: Adenosine transport in via proton symport (periplasm) | Adenosine [periplasm] + H+ [periplasm] -> Adenosine [cytosol] + H+ [cytosol] | several | - | k79_102_162 | -
AEPabcpp: AEP transport via ABC system periplasm | 2-Aminoethylphosphonate [periplasm] + ATP [cytosol] + H2O [cytosol] -> 2-Aminoethylphosphonate [cytosol] + ADP [cytosol] + H+ [cytosol] + Phosphate [cytosol] | several | - | k79_102_157 or (k79_63_52 and k79_63_54) | -
AI2tpp: Quorum signal AI-2 exporter | (2R,4S)-2-methyl-2,3,3,4-tetrahydroxytetrahydrofuran [cytosol] -> (2R,4S)-2-methyl-2,3,3,4-tetrahydroxytetrahydrofuran [periplasm] | several | - | k79_120_28 | -
ALAALAabcpp: D-alanyl-D-alanine (DalaDala) transport via ABC system (periplasm) | D-Alanyl-D-alanine [periplasm] + ATP [cytosol] + H2O [cytosol] -> ADP [cytosol] + D-Alanyl-D-alanine [cytosol] + H+ [cytosol] + Phosphate [cytosol] | several | - | (k79_112_20 and k79_63_21) or (k79_112_18 and k79_112_20 and k79_63_21) or (k79_112_18 and k79_112_19 and k79_112_20 and k79_112_21) or (k79_112_18 and k79_112_19 and k79_112_20 and k79_112_21 and k79_112_22) or (k79_112_18 and k79_112_19 and k79_112_20 and k79_112_21 and k79_63_21) or (k79_112_18 and k79_112_19 and k79_112_20 and k79_112_21 and k79_75_56) | -
ALAabcpp: L-alanine transport via ABC system (periplasm) | L-Alanine [periplasm] + ATP [cytosol] + H2O [cytosol] -> ADP [cytosol] + L-Alanine [cytosol] + H+ [cytosol] + Phosphate [cytosol] | several | - | k79_114_48 or k79_31_20 or k79_93_56 | -
ALAt4pp: L-alanine transport in via sodium symport (periplasm) | L-Alanine [periplasm] + Sodium [periplasm] -> L-Alanine [cytosol] + Sodium [cytosol] | several | - | k79_117_45 | -
ALLabcpp: D-allose transport via ABC system (periplasm) | D-Allose [periplasm] + ATP [cytosol] + H2O [cytosol] -> ADP [cytosol] + D-Allose [cytosol] + H+ [cytosol] + Phosphate [cytosol] | several | - | k79_101_28 | -
ARBTptspp: Arbutin transport via PEP:Pyr PTS (periplasm) | Arbutin [periplasm] + Phosphoenolpyruvate [cytosol] -> Arbutin 6-phosphate [cytosol] + Pyruvate [cytosol] | several | - | (k79_112_73 and k79_31_40) or (k79_112_73 and k79_58_104) | -
ARGabcpp: L-arginine transport via ABC system (periplasm) | L-Arginine [periplasm] + ATP [cytosol] + H2O [cytosol] -> ADP [cytosol] + L-Arginine [cytosol] + H+ [cytosol] + Phosphate [cytosol] | several | 3.6.3.21 | k79_115_10 or k79_119_47 or k79_97_22 or (k79_115_10 and k79_119_48) or (k79_115_10 and k79_38_5) or (k79_115_11 and k79_38_6) or (k79_119_47 and k79_31_46) or (k79_119_47 and k79_83_9) or (k79_38_6 and k79_83_9) | -
ASPabcpp: L-aspartate transport via ABC system (periplasm) | L-Aspartate [periplasm] + ATP [cytosol] + H2O [cytosol] -> ADP [cytosol] + L-Aspartate [cytosol] + H+ [cytosol] + Phosphate [cytosol] | several | 3.6.3.21 | (k79_115_11 and k79_119_49) or (k79_115_11 and k79_38_6) or (k79_119_49 and k79_38_5) or (k79_119_49 and k79_93_44) or (k79_38_5 and k79_38_6) | -
ASPtpp: L-aspartate uptake via facillitated diffusion | L-Aspartate [periplasm] <-> L-Aspartate [cytosol] | several | - | k79_93_54 | -
SUCASPtpp: Succinate:aspartate antiporter (periplasm) | L-Aspartate [periplasm] + Succinate [cytosol] <-> L-Aspartate [cytosol] + Succinate [periplasm] | several | - | k79_1_44 | -
SUCCt1pp: Succinate transport via diffusion in (periplasm) | Succinate [periplasm] <-> Succinate [cytosol] | several | - | k79_93_54 | -
SUCFUMtpp: Succinate:fumarate antiporter (periplasm) | Fumarate [periplasm] + Succinate [cytosol] <-> Fumarate [cytosol] + Succinate [periplasm] | several | - | k79_1_44 | -
FUMt1pp: Fumarate transport via diffusion in (periplasm) | Fumarate [periplasm] <-> Fumarate [cytosol] | several | - | k79_93_54 | -
SUCCt2_2pp: Succinate transport via proton symport (2 H) (periplasm) | 2 H+ [periplasm] + Succinate [periplasm] -> 2 H+ [cytosol] + Succinate [cytosol] | several | - | k79_94_57 | -
SUCMALtpp: Succinate:malate antiporter (periplasm) | L-Malate [periplasm] + Succinate [cytosol] <-> L-Malate [cytosol] + Succinate [periplasm] | several | - | k79_1_44 | -
ASPt2_2pp: Aspartate transport via proton symport (2 H) (periplasm) | L-Aspartate [periplasm] + 2 H+ [periplasm] -> L-Aspartate [cytosol] + 2 H+ [cytosol] | several | - | k79_94_57 | -
BCT1_syn: Bicarbonate transport via ABC system (periplasm) | ATP [cytosol] + H2O [cytosol] + Bicarbonate [periplasm] -> ADP [cytosol] + H+ [cytosol] + Bicarbonate [cytosol] + Phosphate [cytosol] | several | - | k79_114_48 and k79_48_58 | -
BZt2_pp: Benzoate transport in via proton symport  2H | Benzoate [periplasm] + 2 H+ [periplasm] -> Benzoate [cytosol] + 2 H+ [cytosol] | several | - | k79_94_57 | -
CA2abcpp: Calcium transport via ABC system (periplasm) | ATP [cytosol] + Calcium [periplasm] + H2O [cytosol] -> ADP [cytosol] + Calcium [cytosol] + H+ [cytosol] + Phosphate [cytosol] | several | 3.6.3.8 | k79_107_9 | -
CELBpts: Cellobiose transport via PEPPyr PTS | Cellobiose [extracellular space] + Phosphoenolpyruvate [cytosol] -> 6-Phospho-beta-D-glucosyl-(1,4)-D-glucose [cytosol] + Pyruvate [cytosol] | several | - | k79_112_73 or (k79_109_2 and k79_112_73) or (k79_112_73 and k79_112_74) or (k79_112_73 and k79_58_104) or (k79_109_2 and k79_112_73 and k79_112_74) | -
CGLYabcpp: L-Cysteinylglycine (Cys-Gly) transport via ABC system (periplasm) | ATP [cytosol] + Cys Gly [periplasm] + H2O [cytosol] -> ADP [cytosol] + Cys Gly [cytosol] + H+ [cytosol] + Phosphate [cytosol] | several | - | (k79_112_18 and k79_112_19 and k79_112_20 and k79_112_21) or (k79_112_18 and k79_112_19 and k79_112_20 and k79_112_21 and k79_112_22) or (k79_112_18 and k79_112_19 and k79_112_20 and k79_112_21 and k79_63_21) or (k79_112_18 and k79_112_19 and k79_112_20 and k79_112_21 and k79_75_56) | -
CHLabcpp: Choline transport via ABC system (periplasm) | ATP [cytosol] + Choline [periplasm] + H2O [cytosol] -> ADP [cytosol] + Choline [cytosol] + H+ [cytosol] + Phosphate [cytosol] | several | - | k79_102_157 or k79_120_41 or k79_31_46 or k79_63_5 or k79_63_54 | -
CHTBSptspp: Chitobiose transport via PEP:Pyr PTS (periplasm) | N,N'-diacetylchitobiose [periplasm] + Phosphoenolpyruvate [cytosol] -> Diacetylchitobiose-6-phosphate [cytosol] + Pyruvate [cytosol] | several | - | k79_112_73 | -
CMt2ppi: Chloramphenicol transport via diffusion  periplasm to cytosol | Chloramphenicol [periplasm] -> Chloramphenicol [cytosol] | several | - | - | -
CO2tpp: CO2 transporter via diffusion (periplasm) | CO2 [periplasm] <-> CO2 [cytosol] | several | - | none (spontaneous) | -
CREATtpp: Creatine transport via proton symport  reversible  periplasm | Creatine cytosol [periplasm] + H+ [periplasm] -> Creatine cytosol [cytosol] + H+ [cytosol] | several | - | - | -
CRNabcpp: L-carnitine transport via ABC system (periplasm) | ATP [cytosol] + L-Carnitine [periplasm] + H2O [cytosol] -> ADP [cytosol] + L-Carnitine [cytosol] + H+ [cytosol] + Phosphate [cytosol] | several | - | k79_120_41 or k79_31_20 or k79_63_54 or k79_93_43 | -
CUabcpp: Copper transport via ABC system (periplasm) | ATP [cytosol] + Copper [periplasm] + H2O [cytosol] -> ADP [cytosol] + Copper [cytosol] + H+ [cytosol] + Phosphate [cytosol] | several | 3.6.3.4 | k79_99_3 or (k79_31_42 and k79_31_43 and k79_31_44) | -
Cotpp: Co transport via diffusion (periplasm to cytosol) | Carbon monoxide [periplasm] <-> Carbon monoxide [cytosol] | several | - | none (spontaneous) | -
DADNt2pp: Deoxyadenosine transport in via proton symport (periplasm) | Deoxyadenosine [periplasm] + H+ [periplasm] -> Deoxyadenosine [cytosol] + H+ [cytosol] | several | - | k79_102_162 | -
DALAt2pp: D-alanine transport in via proton symport (periplasm) | D-Alanine [periplasm] + H+ [periplasm] -> D-Alanine [cytosol] + H+ [cytosol] | several | - | - | -
DCYTt2pp: Deoxycytidine transport in via proton symport (periplasm) | Deoxycytidine [periplasm] + H+ [periplasm] -> Deoxycytidine [cytosol] + H+ [cytosol] | several | - | k79_102_162 | -
DDGLCNt2rpp: 2-dehydro-3-deoxy-D-gluconate transport via proton symport, reversible (periplasm) | 2-Dehydro-3-deoxy-D-gluconate [periplasm] + H+ [periplasm] -> 2-Dehydro-3-deoxy-D-gluconate [cytosol] + H+ [cytosol] | several | - | k79_119_54 | -
DURIt2pp: Deoxyuridine transport in via proton symport (periplasm) | Deoxyuridine [periplasm] + H+ [periplasm] -> Deoxyuridine [cytosol] + H+ [cytosol] | several | - | k79_102_162 | -
DXYLUDtpp: 1-deoxy-d-xyluose transport | 1-deoxy-D-xylulose [periplasm] + H+ [periplasm] -> 1-deoxy-D-xylulose [cytosol] + H+ [cytosol] | several | - | - | -
ETHAt2pp: Ethanolamine transport in via proton symport | Ethanolamine [periplasm] + H+ [periplasm] -> Ethanolamine [cytosol] + H+ [cytosol] | several | - | k79_26_100 | -
FADt: FAD transporter, periplasm | FAD [cytosol] -> FAD [periplasm] | several | - | k79_114_17 | -
FE3Gabcpp: Iron (III) transport via ABC system (GTP) (periplasm) | Iron (Fe3+) [periplasm] + GTP [cytosol] + H2O [cytosol] -> Iron (Fe3+) [cytosol] + GDP [cytosol] + H+ [cytosol] + Phosphate [cytosol] | several | - | k79_103_1 | -
FEENTER2tpp: Enterochelin transport2 via ABC system periplasm | ATP [cytosol] + Enterochelin [cytosol] + H2O [cytosol] -> ADP [cytosol] + Enterochelin [periplasm] + H+ [cytosol] + Phosphate [cytosol] | several | - | k79_110_11 or k79_83_166 | -
FMNt: FMN transporter, periplasm | FMN C17H19N4O9P [cytosol] -> FMN C17H19N4O9P [periplasm] | several | - | k79_114_17 | -
FRUpts2pp: Fructose transport via PEP:Pyr PTS (f6p generating) (periplasm) | D-Fructose [periplasm] + Phosphoenolpyruvate [cytosol] -> D-Fructose 6-phosphate [cytosol] + Pyruvate [cytosol] | several | - | (k79_117_2 and k79_117_3 and k79_117_4) or (k79_112_73 and k79_117_2 and k79_117_3 and k79_117_4) | -
FRUptspp: D-fructose transport via PEP:Pyr PTS (periplasm) | D-Fructose [periplasm] + Phosphoenolpyruvate [cytosol] -> D-Fructose 1-phosphate [cytosol] + Pyruvate [cytosol] | several | - | k79_14_30 or (k79_112_73 and k79_14_30) | -
FUMt2_2pp: Fumarate transport via proton symport (2 H) (periplasm) | Fumarate [periplasm] + 2 H+ [periplasm] -> Fumarate [cytosol] + 2 H+ [cytosol] | several | - | k79_94_57 | -
FUMt2_3pp: Fumarate transport via proton symport (3 H) (periplasm) | Fumarate [periplasm] + 3 H+ [periplasm] -> Fumarate [cytosol] + 3 H+ [cytosol] | several | - | k79_1_44 | -
G3PCabcpp: Sn-glycerol-3-phosphocholine transport via ABC system (periplasm) | ATP [cytosol] + Sn-Glycero-3-phosphocholine [periplasm] + H2O [cytosol] -> ADP [cytosol] + Sn-Glycero-3-phosphocholine [cytosol] + H+ [cytosol] + Phosphate [cytosol] | several | - | (k79_38_3 and k79_4_12 and k79_4_13 and k79_4_14) or (k79_38_3 and k79_4_13 and k79_4_14 and k79_98_26) | -
G3PEabcpp: Sn-glycerol-3-phosphoethanolamine transport via ABC system (periplasm) | ATP [cytosol] + Sn-Glycero-3-phosphoethanolamine [periplasm] + H2O [cytosol] -> ADP [cytosol] + Sn-Glycero-3-phosphoethanolamine [cytosol] + H+ [cytosol] + Phosphate [cytosol] | several | - | (k79_38_3 and k79_4_12 and k79_4_13 and k79_4_14) or (k79_38_3 and k79_4_13 and k79_4_14 and k79_98_26) | -
G3PGabcpp: Sn-glycerol-3-phosphoglycerol transport via ABC system (periplasm) | ATP [cytosol] + Glycerophosphoglycerol [periplasm] + H2O [cytosol] -> ADP [cytosol] + Glycerophosphoglycerol [cytosol] + H+ [cytosol] + Phosphate [cytosol] | several | - | (k79_38_3 and k79_4_12 and k79_4_13 and k79_4_14) or (k79_38_3 and k79_4_13 and k79_4_14 and k79_98_26) | -
G3PIabcpp: Sn-glycerol-3-phosphoethanolamine transport via ABC system (periplasm) | ATP [cytosol] + Sn-Glycero-3-phospho-1-inositol [periplasm] + H2O [cytosol] -> ADP [cytosol] + Sn-Glycero-3-phospho-1-inositol [cytosol] + H+ [cytosol] + Phosphate [cytosol] | several | - | (k79_38_3 and k79_4_12 and k79_4_13 and k79_4_14) or (k79_38_3 and k79_4_13 and k79_4_14 and k79_98_26) | -
G3PSabcpp: Sn-glycerol-3-phosphoserine transport via ABC system (periplasm) | ATP [cytosol] + Glycerophosphoserine [periplasm] + H2O [cytosol] -> ADP [cytosol] + Glycerophosphoserine [cytosol] + H+ [cytosol] + Phosphate [cytosol] | several | - | (k79_38_3 and k79_4_12 and k79_4_13 and k79_4_14) or (k79_38_3 and k79_4_13 and k79_4_14 and k79_98_26) | -
GALabcpp: D-galactose transport via ABC system (periplasm) | ATP [cytosol] + D-Galactose [periplasm] + H2O [cytosol] -> ADP [cytosol] + D-Galactose [cytosol] + H+ [cytosol] + Phosphate [cytosol] | several | 3.6.3.17 | k79_101_28 or k79_31_45 | -
GLCURt2rpp: D-glucuronate transport via proton symport, reversible (periplasm) | D-Glucuronate [periplasm] + H+ [periplasm] -> D-Glucuronate [cytosol] + H+ [cytosol] | several | - | k79_119_54 | -
GLCabcpp: D-glucose transport via ABC system (periplasm) | ATP [cytosol] + D-Glucose [periplasm] + H2O [cytosol] -> ADP [cytosol] + D-Glucose [cytosol] + H+ [cytosol] + Phosphate [cytosol] | several | 3.6.3.17 | k79_101_28 or (k79_11_6 and k79_38_3 and k79_98_26) | -
GLCptspp: D-glucose transport via PEP:Pyr PTS (periplasm) | D-Glucose [periplasm] + Phosphoenolpyruvate [cytosol] -> D-Glucose 6-phosphate [cytosol] + Pyruvate [cytosol] | several | - | k79_112_75 or (k79_112_73 and k79_112_75) or (k79_112_75 and k79_112_76) or (k79_112_73 and k79_112_75 and k79_112_76) or (k79_112_73 and k79_112_75 and k79_26_73) or (k79_117_2 and k79_117_3 and k79_117_4) or (k79_112_73 and k79_117_2 and k79_117_3 and k79_117_4) | -
GLNabcpp: L-glutamine transport via ABC system (periplasm) | ATP [cytosol] + L-Glutamine [periplasm] + H2O [cytosol] -> ADP [cytosol] + L-Glutamine [cytosol] + H+ [cytosol] + Phosphate [cytosol] | several | 3.6.3.21 | (k79_38_6 and k79_83_9) or (k79_83_10 and k79_83_9) or (k79_115_12 and k79_83_10 and k79_83_9) | -
GLUabcpp: L-glutamate transport via ABC system (periplasm) | ATP [cytosol] + L-Glutamate [periplasm] + H2O [cytosol] -> ADP [cytosol] + L-Glutamate [cytosol] + H+ [cytosol] + Phosphate [cytosol] | several | 3.6.3.21 | (k79_115_11 and k79_119_49) or (k79_115_11 and k79_38_6) or (k79_119_49 and k79_38_5) or (k79_119_49 and k79_93_44) or (k79_38_5 and k79_38_6) | -
GLUt4pp: Na+/glutamate symport (periplasm) | L-Glutamate [periplasm] + Sodium [periplasm] -> L-Glutamate [cytosol] + Sodium [cytosol] | several | - | k79_96_23 | -
GLYC3Pabcpp: Sn-Glycerol 3-phosphate transport via ABC system (periplasm) | ATP [cytosol] + Glycerol 3-phosphate [periplasm] + H2O [cytosol] -> ADP [cytosol] + Glycerol 3-phosphate [cytosol] + H+ [cytosol] + Phosphate [cytosol] | several | 3.6.3.20 | (k79_38_3 and k79_4_12 and k79_4_13 and k79_4_14) or (k79_38_3 and k79_4_13 and k79_4_14 and k79_98_26) | -
GLYCtpp: Glycerol transport via channel (periplasm) | Glycerol [cytosol] <-> Glycerol [periplasm] | several | - | none (spontaneous) | -
GLYt4pp: Glycine transport in via sodium symport (periplasm) | Glycine [periplasm] + Sodium [periplasm] -> Glycine [cytosol] + Sodium [cytosol] | several | - | k79_117_45 | -
GUAt2pp: Guanine transport in via proton symport (periplasm) | Guanine [periplasm] + H+ [periplasm] -> Guanine [cytosol] + H+ [cytosol] | several | - | k79_48_8 or k79_96_7 | -
GUAtpp: Guanine transport via diffusion (periplasm) | Guanine [periplasm] <-> Guanine [cytosol] | several | - | k79_48_8 or k79_96_7 | -
H2Otpp: H2O transport via diffusion (periplasm) | H2O [periplasm] <-> H2O [cytosol] | several | - | none (spontaneous) | -
H2tpp: Hydrogen transport diffusion (periplasm) | Hydrogen [periplasm] <-> Hydrogen [cytosol] | several | - | (k79_65_138 and k79_65_146 and k79_65_147) (can also be spontaneous) | -
HISabcpp: L-histidine transport via ABC system (periplasm) | ATP [cytosol] + H2O [cytosol] + L-Histidine [periplasm] -> ADP [cytosol] + H+ [cytosol] + L-Histidine [cytosol] + Phosphate [cytosol] | several | 3.6.3.21 | k79_115_10 or k79_93_56 or k79_97_22 or (k79_115_10 and k79_119_48) or (k79_115_11 and k79_38_6) | -
HXANt2pp: Hypoxanthine transport in via proton symport (periplasm) | H+ [periplasm] + Hypoxanthine [periplasm] -> H+ [cytosol] + Hypoxanthine [cytosol] | several | - | k79_48_8 | -
HYXNtpp: Hypoxanthine transport (periplasm) | Hypoxanthine [periplasm] <-> Hypoxanthine [cytosol] | several | - | k79_48_8 | -
LYSabcpp: L-lysine transport via ABC system (periplasm) | ATP [cytosol] + H2O [cytosol] + L-Lysine [periplasm] -> ADP [cytosol] + H+ [cytosol] + L-Lysine [cytosol] + Phosphate [cytosol] | several | 3.6.3.21 | k79_115_10 or k79_97_22 or (k79_115_10 and k79_119_48) or (k79_115_10 and k79_38_5) or (k79_38_6 and k79_83_9) or (k79_115_10 and k79_119_50 and k79_83_9) or (k79_119_48 and k79_83_10 and k79_83_9) | -
MALTHXabcpp: Maltohexaose transport via ABC system (periplasm) | ATP [cytosol] + H2O [cytosol] + Maltohexaose [periplasm] -> ADP [cytosol] + H+ [cytosol] + Maltohexaose [cytosol] + Phosphate [cytosol] | several | - | (k79_120_45 and k79_22_2 and k79_38_3) or (k79_22_2 and k79_22_3 and k79_38_3) | -
MALTabcpp: Maltose transport via ABC system (periplasm) | ATP [cytosol] + H2O [cytosol] + Maltose [periplasm] -> ADP [cytosol] + H+ [cytosol] + Maltose [cytosol] + Phosphate [cytosol] | several | 3.6.3.19 | (k79_120_45 and k79_22_2 and k79_38_3) or (k79_22_2 and k79_22_3 and k79_38_3) | -
MALTptspp: Maltose transport via PEP:Pyr PTS (periplasm) | Maltose [periplasm] + Phosphoenolpyruvate [cytosol] -> Maltose 6'-phosphate [cytosol] + Pyruvate [cytosol] | several | - | k79_112_75 or (k79_112_73 and k79_112_75) or (k79_112_73 and k79_112_75 and k79_26_73) | -
MALt2_2pp: Malate transport via proton symport (2 H) (periplasm) | 2 H+ [periplasm] + L-Malate [periplasm] -> 2 H+ [cytosol] + L-Malate [cytosol] | several | - | k79_94_57 | -
MANGLYCptspp: 2-O-alpha-mannosyl-D-glycerate transport via PEP:Pyr PTS (periplasm) | 2(alpha-D-Mannosyl)-D-glycerate [periplasm] + Phosphoenolpyruvate [cytosol] -> 2(alpha-D-Mannosyl-6-phosphate)-D-glycerate [cytosol] + Pyruvate [cytosol] | several | - | k79_112_73 and k79_14_30 | -
MANptspp: D-mannose transport via PEP:Pyr PTS (periplasm) | D-Mannose [periplasm] + Phosphoenolpyruvate [cytosol] -> D-Mannose 6-phosphate [cytosol] + Pyruvate [cytosol] | several | - | (k79_117_2 and k79_117_3 and k79_117_4) or (k79_112_73 and k79_117_2 and k79_117_3 and k79_117_4) | -
MCSNtpp: Cytosine transport in via proton symport  periplasm | 5-Methylcytosine [periplasm] + H+ [periplasm] -> 5-Methylcytosine [cytosol] + H+ [cytosol] | several | - | - | -
MELIBt2pp: Melibiose transport in via symport (periplasm) | H+ [periplasm] + Melibiose [periplasm] -> H+ [cytosol] + Melibiose [cytosol] | several | - | k79_80_56 or k79_98_30 | -
MEOHtrpp: Methanol reversible transport via diffusion (periplasm) | Methanol [periplasm] <-> Methanol [cytosol] | several | - | none (spontaneous) | -
METDabcpp: D-methionine transport via ABC system (periplasm) | ATP [cytosol] + H2O [cytosol] + D-Methionine [periplasm] -> ADP [cytosol] + H+ [cytosol] + D-Methionine [cytosol] + Phosphate [cytosol] | several | - | (k79_97_21 and k79_97_22) or (k79_93_43 and k79_93_44 and k79_93_45) or (k79_93_43 and k79_97_20 and k79_97_21) or (k79_97_20 and k79_97_21 and k79_97_22) | -